AGORA 1.03 Streptococcus gallolyticus subsp. gallolyticus ATCC 43143: Citric acid cycle
Organism: Streptococcus gallolyticus subsp. gallolyticus ATCC 43143
13 reactions and 8 genes.

- Citrate <=> Isocitrate in the cytosol. Aconitase (EC 4.2.1.3), encoded by 981539.3.peg.687.
- cis-Aconitate + H2O <=> Isocitrate in the cytosol. aconitase (half-reaction B, Isocitrate hydro-lyase) (EC 4.2.1.3), encoded by unknown gene and g.3836.peg.1349.
- Isocitrate + NADP+ => 2-Oxoglutarate + CO2 + NADPH in the cytosol. Isocitrate Dehydrogenase (NADP), encoded by 981539.3.peg.689.
- Citrate <=> cis-Aconitate + H2O in the cytosol. aconitase (half-reaction A, Citrate hydro-lyase) (EC 4.2.1.3), encoded by unknown gene and g.3836.peg.1349.
- (S)-malate(2-) + NAD+ => CO2 + NADH + pyruvate in the cytosol. malic enzyme (NAD) (EC 1.1.1.38, 1.1.1.39), encoded by g.3836.peg.1489.
- Citrate + CoA + H+ <=> Acetyl-CoA + H2O + Oxaloacetate in the cytosol. Oxaloacetate synthase, reversible, encoded by 981539.3.peg.688.
- ITP(3-) + Oxaloacetate => CO2 + IDP(3-) + Phosphoenolpyruvate in the cytosol. ITP oxaloacetate carboxy lyase adding ITP phosphoenolpyruvate forming, irreversible, encoded by g.3836.peg.658.
- ATP + Oxaloacetate => ADP + CO2 + Phosphoenolpyruvate in the cytosol. phosphoenolpyruvate carboxykinase (EC 4.1.1.49), encoded by 981539.3.peg.728.
- Fumarate + Menaquinol 8 => Menaquinone 8 + Succinate in the cytosol. fumarate reductase, encoded by unknown genes and g.3836.peg.1162 and unknown gene.
- FAD + Succinate <=> FADH2 + Fumarate in the cytosol. succinate dehydrogenase (EC 1.3.5.1), encoded by g.3836.peg.1162.
- 2-Demethylmenaquinol 8 + Fumarate => 2-Demethylmenaquinone 8 + Succinate in the cytosol. fumarate reductase (EC 1.3.99.1), encoded by unknown genes and g.3836.peg.1162 and unknown gene.
- Ubiquinone-8 + Succinate => Fumarate + Ubiquinol-8 in the cytosol. succinate dehydrogenase (irreversible), encoded by unknown genes and g.3836.peg.1162 and unknown genes.
- Fumarate + Ubiquinol-8 => Ubiquinone-8 + Succinate in the cytosol. fumarate reductase, no gene assigned.